1261060.4 (emmamglass/Gardnerella_Pangenome): Sphingolipid metabolism
Organism: Gardnerella vaginalis JCP7672
4 reactions and 8 genes.
The model file names no subsystems; reactions are grouped by the subsystem or pathway that their identifiers have in BiGG, VMH, KEGG or MetaCyc, so a group may be only a fragment of its pathway.
Identifiers like alus:STSP2_02529 are KEGG genes, often of other species, which seem to stand in for this genome's matching genes.

- LacCer + H2O <=> alpha-D-Galactose + Glucocerebroside in the cytosol. R06099 (EC 3.2.1.23), encoded by alus:STSP2_02529 or lrs:PX52LOC_03356 or tit:Thit_0052 or gvh:HMPREF9231_1385.
- Sulfatide + H2O <=> Sulfate + Cerebroside + H+ in the cytosol. Sulfatide sulfohydrolase (EC 3.1.6.1, 3.1.6.8), encoded by vir:X953_15095.
- 5-acetamido-3,5-dideoxy-D-glycero-beta-D-galacto-non-2-ulopyranosonate + Cerebroside <=> GM4 + H2O in the cytosol. Acylneuraminyl hydrolase (EC 3.2.1.18), encoded by gvh:HMPREF9231_0063 or bbp:BBPR_1794.
- Digalactosylceramide + H2O <=> beta D-Galactose + Cerebroside in the cytosol. Digalactosylceramide galactohydrolase (EC 3.2.1.22), encoded by bcor:BCOR_0138.

Genes: alus:STSP2_02529, lrs:PX52LOC_03356, tit:Thit_0052, gvh:HMPREF9231_1385, vir:X953_15095, gvh:HMPREF9231_0063, bbp:BBPR_1794, bcor:BCOR_0138